Glycerophospholipid metabolism in Ruminococcus bicirculans ERR2230101 (part 1 of 2)
Subsystem of AGORA2 Ruminococcus bicirculans ERR2230101, a genome-scale metabolic model of Ruminococcus bicirculans ERR2230101, version 2.01. It holds 179 reactions and 19 genes.

1. 1,3-propanediol dehydrogenase, reversible, EC 1.1.1.202
   3-Hydroxypropanal + H+ + NADH <-> Propane-1,3-diol + NAD+  (cytosol)
   Genes: ERR2230101.contigs.RAST.CDS.584

2. 14-methyl-hexa-decanoyl-ACP[acyl-carrier-protein] transferase, EC 2.3.1.180
   14-methyl-hexa-decanoyl-ACP + CoA <-> acyl carrier protein + fa12coa,Anteiso-C17:0 CoA Anteisoheptadecanoyl-CoA  (cytosol)
   Genes: ERR2230101.contigs.RAST.CDS.842

3. 2-methylbutanoyl-CoA[acyl-carrier-protein] transferase, EC 2.3.1.180
   2-methylbutanoyl-CoA(4-) + acyl carrier protein <-> 2-methylbutanoyl-ACP,2-methylbutyryl-ACP + CoA  (cytosol)
   Genes: ERR2230101.contigs.RAST.CDS.842

4. 12-methyl-tetra-decanoyl-ACP[acyl-carrier-protein] transferase, EC 2.3.1.180
   12-methyl-tetra-decanoyl-ACP + CoA <-> acyl carrier protein + fa4coa,Anteiso-C15:0 CoA Anteisopentadecanoyl-CoA  (cytosol)
   Genes: ERR2230101.contigs.RAST.CDS.842

5. 2-methylpropionyl-CoA[acyl-carrier-protein] transferase, EC 2.3.1.180
   acyl carrier protein + isobutyryl-CoA(4-) <-> 2-methylpropionyl-ACP,isobutyryl-ACP + CoA  (cytosol)
   Genes: ERR2230101.contigs.RAST.CDS.842

6. 14-methyl-pentadecanoyl-ACP[acyl-carrier-protein] transferase, EC 2.3.1.180
   14-methyl-pentadecanoyl-ACP + CoA <-> acyl carrier protein + fa6coa,Iso-C16:0 CoA Isohexadecanoyl-CoA  (cytosol)
   Genes: ERR2230101.contigs.RAST.CDS.842

7. 15-methyl-hexa-decanoyl-ACP[acyl-carrier-protein] transferase, EC 2.3.1.180
   15-methyl-hexa-decanoyl-ACP + CoA <-> acyl carrier protein + fa11coa, Iso-C17:0 CoA Isoheptadecanoyl-CoA  (cytosol)
   Genes: ERR2230101.contigs.RAST.CDS.842

8. 13-methyl-tetra-decanoyl-ACP[acyl-carrier-protein] transferase, EC 2.3.1.180
   13-methyl-tetra-decanoyl-ACP + CoA <-> acyl carrier protein + fa3coa,Iso-C15:0 CoA Isopentadecanoyl-CoA  (cytosol)
   Genes: ERR2230101.contigs.RAST.CDS.842

9. 12-methyl-tridecanoyl-ACP[acyl-carrier-protein] transferase, EC 2.3.1.180
   12-methyl-tridecanoyl-ACP + CoA <-> acyl carrier protein + fa1coa,Iso-C14:0 CoA Isotetradecanoyl-CoA  (cytosol)
   Genes: ERR2230101.contigs.RAST.CDS.842

10. 3-methylbutanoyl-CoA[acyl-carrier-protein] transferase, EC 2.3.1.180
   acyl carrier protein + Isovaleryl-CoA <-> 3-methylbutanoyl-ACP,isovaleryl-ACP + CoA  (cytosol)
   Genes: ERR2230101.contigs.RAST.CDS.842

11. hexadecanoyl-ACP[acyl-carrier-protein] transferase, EC 2.3.1.180
   CoA + Palmitoyl-ACP (n-C16:0ACP) <-> acyl carrier protein + Palmitoyl-CoA (n-C16:0CoA)  (cytosol)
   Genes: ERR2230101.contigs.RAST.CDS.842

12. stearyl-ACP[acyl-carrier-protein] transferase, EC 2.3.1.180
   CoA + Octadecanoyl-ACP (n-C18:0ACP) <-> acyl carrier protein + Stearoyl-CoA (n-C18:0CoA)  (cytosol)
   Genes: ERR2230101.contigs.RAST.CDS.842

13. tetradecanoyl-ACP[acyl-carrier-protein] transferase, EC 2.3.1.180
   CoA + Myristoyl-ACP (n-C14:0ACP) <-> acyl carrier protein + Tetradecanoyl-CoA (n-C14:0CoA)  (cytosol)
   Genes: ERR2230101.contigs.RAST.CDS.842

14. myristoyl-1-acylglycerol-3-phosphate O-acyltransferase, EC 2.3.1.51
   1-tetradecanoyl-sn-glycerol 3-phosphate + Tetradecanoyl-CoA (n-C14:0CoA) -> CoA + 1,2-ditetradecanoyl-sn-glycerol 3-phosphate  (cytosol)
   Genes: ERR2230101.contigs.RAST.CDS.1651

15. CDP-diacylglycerol synthetase (n-C14:0), EC 2.7.7.41
   CTP + H+ + 1,2-ditetradecanoyl-sn-glycerol 3-phosphate -> CDP-1,2-ditetradecanoylglycerol + Diphosphate  (cytosol)
   Genes: ERR2230101.contigs.RAST.CDS.2599

16. Phosphatidylglycerol synthase (n-C14:0), EC 2.7.8.5
   CDP-1,2-ditetradecanoylglycerol + Glycerol 3-phosphate -> CMP + H+ + Phosphatidylglycerophosphate (ditetradecanoyl, n-C14:0)  (cytosol)
   Genes: ERR2230101.contigs.RAST.CDS.2516

17. phosphatidylglycerol phosphate phosphatase (n-C14:0), EC 3.1.3.27
   H2O + Phosphatidylglycerophosphate (ditetradecanoyl, n-C14:0) -> Phosphatidylglycerol (ditetradecanoyl, n-C14:0) + phosphate  (cytosol)
   Genes: ERR2230101.contigs.RAST.CDS.763

18. myristoyl-cardiolipin synthase, EC 2.7.8.-
   2 Phosphatidylglycerol (ditetradecanoyl, n-C14:0) <-> cardiolipin (tetratetradecanoyl, n-C14:0) + Glycerol  (cytosol)
   Genes: ERR2230101.contigs.RAST.CDS.2322 or ERR2230101.contigs.RAST.CDS.1767

19. palmitoyl-cardiolipin synthase, EC 2.7.8.-
   2 Phosphatidylglycerol (dihexadecanoyl, n-C16:0) <-> cardiolipin (tetrahexadecanoyl, n-C16:0) + Glycerol  (cytosol)
   Genes: ERR2230101.contigs.RAST.CDS.2322 or ERR2230101.contigs.RAST.CDS.1767

20. stearoyl-cardiolipin synthase, EC 2.7.8.-
   2 Phosphatidylglycerol (dioctadecanoyl, n-C18:0) <-> cardiolipin (tetraoctadecanoyl, n-C18:0) + Glycerol  (cytosol)
   Genes: ERR2230101.contigs.RAST.CDS.1767 or ERR2230101.contigs.RAST.CDS.2322

21. anteisopentadecanoyl-cardiolipin synthase, EC 2.7.8.-
   2 Phosphatidylglycerol (12-methyl-tetradecanoyl, anteiso-C15) <-> cardiolipin (12-methyl-tetradecanoyl, anteiso-C15) + Glycerol  (cytosol)
   Genes: ERR2230101.contigs.RAST.CDS.1767 or ERR2230101.contigs.RAST.CDS.2322

22. anteisoheptadecanoyl-cardiolipin synthase, EC 2.7.8.-
   2 Phosphatidylglycerol (14-methyl-hexadecanoyl, anteiso-C17) <-> cardiolipin (14-methyl-hexadecanoyl, anteiso-C17) + Glycerol  (cytosol)
   Genes: ERR2230101.contigs.RAST.CDS.2322 or ERR2230101.contigs.RAST.CDS.1767

23. isotetradecanoyl-cardiolipin synthase, EC 2.7.8.-
   2 Phosphatidylglycerol (12-methyltridecanoyl, iso-C14) <-> cardiolipin (12-methyl-tridecanoyl, iso-C14) + Glycerol  (cytosol)
   Genes: ERR2230101.contigs.RAST.CDS.2322 or ERR2230101.contigs.RAST.CDS.1767

24. isopentadecanoyl-cardiolipin synthase, EC 2.7.8.-
   2 Phosphatidylglycerol (13-methyltetradecanoyl, iso-C15) <-> cardiolipin (13-methyl-tetradecanoyl, iso-C15) + Glycerol  (cytosol)
   Genes: ERR2230101.contigs.RAST.CDS.2322 or ERR2230101.contigs.RAST.CDS.1767

25. isohexadecanoyl-cardiolipin synthase, EC 2.7.8.-
   2 Phosphatidylglycerol (14-methylpentadecanoyl, iso-C16) <-> cardiolipin (14-methyl-pentadecanoyl, iso-C16) + Glycerol  (cytosol)
   Genes: ERR2230101.contigs.RAST.CDS.1767 or ERR2230101.contigs.RAST.CDS.2322

26. isoheptadecanoyl-cardiolipin synthase, EC 2.7.8.-
   2 Phosphatidylglycerol (15-methyl-hexadecanoyl, iso-C17) <-> cardiolipin (15-methyl-hexadecanoyl, iso-C17) + Glycerol  (cytosol)
   Genes: ERR2230101.contigs.RAST.CDS.2322 or ERR2230101.contigs.RAST.CDS.1767

27. Glycerol dehydrogenase, EC 1.1.1.6
   Glycerol + NAD+ -> glycerone + H+ + NADH  (cytosol)
   Genes: ERR2230101.contigs.RAST.CDS.1204 or ERR2230101.contigs.RAST.CDS.1119

28. Glycerol Kinase, EC 2.7.1.30
   ATP + Glycerol -> ADP + Glycerol 3-phosphate + H+  (cytosol)
   Genes: ERR2230101.contigs.RAST.CDS.1628

29. glycerol-3-phosphate acyltransferase (C12:0), EC 2.3.1.15
   Dodecanoyl-ACP (n-C12:0ACP) + Glycerol 3-phosphate -> 1-acyl-sn-glycerol 3-phosphate(2-) + acyl carrier protein  (cytosol)
   Genes: ERR2230101.contigs.RAST.CDS.2605 and ERR2230101.contigs.RAST.CDS.1268

30. 1-tetradecanoyl-sn-glycerol 3-phosphate O-acyltransferase (n-C12:0), EC 2.3.1.51
   1-acyl-sn-glycerol 3-phosphate(2-) + Dodecanoyl-ACP (n-C12:0ACP) -> acyl carrier protein + 1,2-didodecanoyl-sn-glycerol 3-phosphate  (cytosol)
   Genes: ERR2230101.contigs.RAST.CDS.1651

31. CDP-diacylglycerol synthetase (n-C12:0), EC 2.7.7.41
   CTP + H+ + 1,2-didodecanoyl-sn-glycerol 3-phosphate -> CDP-1,2-didodecanoylglycerol + Diphosphate  (cytosol)
   Genes: ERR2230101.contigs.RAST.CDS.2599

32. Phosphatidylglycerol synthase (n-C12:0), EC 2.7.8.5
   CDP-1,2-didodecanoylglycerol + Glycerol 3-phosphate -> CMP + H+ + Phosphatidylglycerophosphate (didodecanoyl, n-C12:0)  (cytosol)
   Genes: ERR2230101.contigs.RAST.CDS.2516

33. phosphatidylglycerol phosphate phosphatase (n-C14:0), EC 3.1.3.27
   H2O + Phosphatidylglycerophosphate (didodecanoyl, n-C12:0) -> Phosphatidylglycerol (didodecanoyl, n-C12:0) + phosphate  (cytosol)
   Genes: ERR2230101.contigs.RAST.CDS.763

34. Phosphatidylserine syntase (n-C12:0), EC 2.7.8.8
   CDP-1,2-didodecanoylglycerol + L-serine -> CMP + H+ + phosphatidylserine (didodecanoyl, n-C12:0)  (cytosol)
   Genes: ERR2230101.contigs.RAST.CDS.627

35. Phosphatidylserine decarboxylase (n-C12:0), EC 4.1.1.65
   H+ + phosphatidylserine (didodecanoyl, n-C12:0) -> CO2 + phosphatidylethanolamine (didodecanoyl, n-C12:0)  (cytosol)
   Genes: ERR2230101.contigs.RAST.CDS.628

36. Lysophospholipase L1 (2-acylglycerophosphotidate, n-C12:0), EC 3.1.1.5
   1-acyl-sn-glycerol 3-phosphate(2-) + H2O -> laurate + Glycerol 3-phosphate + H+  (cytosol)
   Genes: ERR2230101.contigs.RAST.CDS.1128

37. glycerol-3-phosphate acyltransferase (C14:0), EC 2.3.1.15
   Glycerol 3-phosphate + Myristoyl-ACP (n-C14:0ACP) -> 1-tetradecanoyl-sn-glycerol 3-phosphate + acyl carrier protein  (cytosol)
   Genes: ERR2230101.contigs.RAST.CDS.1268 and ERR2230101.contigs.RAST.CDS.2605

38. 1-tetradecanoyl-sn-glycerol 3-phosphate O-acyltransferase (n-C14:0), EC 2.3.1.51
   1-tetradecanoyl-sn-glycerol 3-phosphate + Myristoyl-ACP (n-C14:0ACP) -> acyl carrier protein + 1,2-ditetradecanoyl-sn-glycerol 3-phosphate  (cytosol)
   Genes: ERR2230101.contigs.RAST.CDS.1651

39. Lysophospholipase L1 (2-acylglycerophosphotidate, n-C14:0), EC 3.1.1.5
   1-tetradecanoyl-sn-glycerol 3-phosphate + H2O -> Glycerol 3-phosphate + H+ + tetradecanoate (n-C14:0)  (cytosol)
   Genes: ERR2230101.contigs.RAST.CDS.1128

40. glycerol-3-phosphate acyltransferase (C14:1), EC 2.3.1.15
   Glycerol 3-phosphate + cis-tetradec-7-enoyl-[acyl-carrier protein] (n-C14:1) -> 1-tetradec-7-enoyl-sn-glycerol 3-phosphate + acyl carrier protein  (cytosol)
   Genes: ERR2230101.contigs.RAST.CDS.2605 and ERR2230101.contigs.RAST.CDS.1268

41. 1-tetradec-7-enoyl-sn-glycerol 3-phosphate O-acyltransferase (n-C14:1), EC 2.3.1.51
   1-tetradec-7-enoyl-sn-glycerol 3-phosphate + cis-tetradec-7-enoyl-[acyl-carrier protein] (n-C14:1) -> acyl carrier protein + 1,2-ditetradec-7-enoyl-sn-glycerol 3-phosphate  (cytosol)
   Genes: ERR2230101.contigs.RAST.CDS.1651

42. CDP-diacylglycerol synthetase (n-C14:1), EC 2.7.7.41
   CTP + H+ + 1,2-ditetradec-7-enoyl-sn-glycerol 3-phosphate -> CDP-1,2-ditetradec-7-enoylglycerol + Diphosphate  (cytosol)
   Genes: ERR2230101.contigs.RAST.CDS.2599

43. Phosphatidylglycerol synthase (n-C14:1), EC 2.7.8.5
   CDP-1,2-ditetradec-7-enoylglycerol + Glycerol 3-phosphate -> CMP + H+ + Phosphatidylglycerophosphate (ditetradec-7-enoyl, n-C14:1)  (cytosol)
   Genes: ERR2230101.contigs.RAST.CDS.2516

44. phosphatidylglycerol phosphate phosphatase (n-C14:1), EC 3.1.3.27
   H2O + Phosphatidylglycerophosphate (ditetradec-7-enoyl, n-C14:1) -> Phosphatidylglycerol (ditetradec-7-enoyl, n-C14:1) + phosphate  (cytosol)
   Genes: ERR2230101.contigs.RAST.CDS.763

45. Phosphatidylserine syntase (n-C14:1), EC 2.7.8.8
   CDP-1,2-ditetradec-7-enoylglycerol + L-serine -> CMP + H+ + phosphatidylserine (ditetradec-7-enoyl, n-C14:1)  (cytosol)
   Genes: ERR2230101.contigs.RAST.CDS.627

46. Phosphatidylserine decarboxylase (n-C14:1), EC 4.1.1.65
   H+ + phosphatidylserine (ditetradec-7-enoyl, n-C14:1) -> CO2 + phosphatidylethanolamine (ditetradec-7-enoyl, n-C14:1)  (cytosol)
   Genes: ERR2230101.contigs.RAST.CDS.628

47. Lysophospholipase L1 (2-acylglycerophosphotidate, n-C14:1), EC 3.1.1.5
   1-tetradec-7-enoyl-sn-glycerol 3-phosphate + H2O -> Glycerol 3-phosphate + H+ + tetradecenoate (n-C14:1)  (cytosol)
   Genes: ERR2230101.contigs.RAST.CDS.1128

48. glycerol-3-phosphate acyltransferase (C16:0), EC 2.3.1.15
   Glycerol 3-phosphate + Palmitoyl-ACP (n-C16:0ACP) -> 1-hexadecanoyl-sn-glycerol 3-phosphate + acyl carrier protein  (cytosol)
   Genes: ERR2230101.contigs.RAST.CDS.1268 and ERR2230101.contigs.RAST.CDS.2605

49. palmitoyl-1-acylglycerol-3-phosphate O-acyltransferase, EC 2.3.1.51
   1-hexadecanoyl-sn-glycerol 3-phosphate + Palmitoyl-CoA (n-C16:0CoA) -> CoA + 1,2-dihexadecanoyl-sn-glycerol 3-phosphate  (cytosol)
   Genes: ERR2230101.contigs.RAST.CDS.1651

50. CDP-diacylglycerol synthetase (n-C16:0), EC 2.7.7.41
   CTP + H+ + 1,2-dihexadecanoyl-sn-glycerol 3-phosphate -> CDP-1,2-dihexadecanoylglycerol + Diphosphate  (cytosol)
   Genes: ERR2230101.contigs.RAST.CDS.2599

51. Phosphatidylglycerol synthase (n-C16:0), EC 2.7.8.5
   CDP-1,2-dihexadecanoylglycerol + Glycerol 3-phosphate -> CMP + H+ + Phosphatidylglycerophosphate (dihexadecanoyl, n-C16:0)  (cytosol)
   Genes: ERR2230101.contigs.RAST.CDS.2516

52. phosphatidylglycerol phosphate phosphatase (n-C16:0), EC 3.1.3.27
   H2O + Phosphatidylglycerophosphate (dihexadecanoyl, n-C16:0) -> Phosphatidylglycerol (dihexadecanoyl, n-C16:0) + phosphate  (cytosol)
   Genes: ERR2230101.contigs.RAST.CDS.763

53. Phosphatidylserine syntase (n-C16:0), EC 2.7.8.8
   CDP-1,2-dihexadecanoylglycerol + L-serine -> CMP + H+ + phosphatidylserine (dihexadecanoyl, n-C16:0)  (cytosol)
   Genes: ERR2230101.contigs.RAST.CDS.627

54. Phosphatidylserine decarboxylase (n-C16:0), EC 4.1.1.65
   H+ + phosphatidylserine (dihexadecanoyl, n-C16:0) -> CO2 + phosphatidylethanolamine (dihexadecanoyl, n-C16:0)  (cytosol)
   Genes: ERR2230101.contigs.RAST.CDS.628

55. 1-hexadecanoyl-sn-glycerol 3-phosphate O-acyltransferase (n-C16:0), EC 2.3.1.51
   1-hexadecanoyl-sn-glycerol 3-phosphate + Palmitoyl-ACP (n-C16:0ACP) -> acyl carrier protein + 1,2-dihexadecanoyl-sn-glycerol 3-phosphate  (cytosol)
   Genes: ERR2230101.contigs.RAST.CDS.1651

56. Lysophospholipase L1 (2-acylglycerophosphotidate, n-C16:0), EC 3.1.1.5
   1-hexadecanoyl-sn-glycerol 3-phosphate + H2O -> Glycerol 3-phosphate + H+ + Hexadecanoate (n-C16:0)  (cytosol)
   Genes: ERR2230101.contigs.RAST.CDS.1128

57. glycerol-3-phosphate acyltransferase (C16:1), EC 2.3.1.15
   Glycerol 3-phosphate + cis-hexadec-9-enoyl-[acyl-carrier protein] (n-C16:1) -> 1-hexadec-9-enoyl-sn-glycerol 3-phosphate + acyl carrier protein  (cytosol)
   Genes: ERR2230101.contigs.RAST.CDS.2605 and ERR2230101.contigs.RAST.CDS.1268

58. 1-hexadec-7-enoyl-sn-glycerol 3-phosphate O-acyltransferase (n-C16:1), EC 2.3.1.51
   1-hexadec-9-enoyl-sn-glycerol 3-phosphate + cis-hexadec-9-enoyl-[acyl-carrier protein] (n-C16:1) -> acyl carrier protein + 1,2-dihexadec-9-enoyl-sn-glycerol 3-phosphate  (cytosol)
   Genes: ERR2230101.contigs.RAST.CDS.1651

59. CDP-diacylglycerol synthetase (n-C16:1), EC 2.7.7.41
   CTP + H+ + 1,2-dihexadec-9-enoyl-sn-glycerol 3-phosphate -> CDP-1,2-dihexadec-9-enoylglycerol + Diphosphate  (cytosol)
   Genes: ERR2230101.contigs.RAST.CDS.2599

60. Phosphatidylglycerol synthase (n-C16:1), EC 2.7.8.5
   CDP-1,2-dihexadec-9-enoylglycerol + Glycerol 3-phosphate -> CMP + H+ + Phosphatidylglycerophosphate (dihexadec-9-enoyl, n-C16:1)  (cytosol)
   Genes: ERR2230101.contigs.RAST.CDS.2516

61. phosphatidylglycerol phosphate phosphatase (n-C16:1), EC 3.1.3.27
   H2O + Phosphatidylglycerophosphate (dihexadec-9-enoyl, n-C16:1) -> Phosphatidylglycerol (dihexadec-9-enoyl, n-C16:1) + phosphate  (cytosol)
   Genes: ERR2230101.contigs.RAST.CDS.763

62. Phosphatidylserine syntase (n-C16:1), EC 2.7.8.8
   CDP-1,2-dihexadec-9-enoylglycerol + L-serine -> CMP + H+ + phosphatidylserine (dihexadec-9-enoyl, n-C16:1)  (cytosol)
   Genes: ERR2230101.contigs.RAST.CDS.627

63. Phosphatidylserine decarboxylase (n-C16:1), EC 4.1.1.65
   H+ + phosphatidylserine (dihexadec-9-enoyl, n-C16:1) -> CO2 + phosphatidylethanolamine (dihexadec-9enoyl, n-C16:1)  (cytosol)
   Genes: ERR2230101.contigs.RAST.CDS.628

64. Lysophospholipase L1 (2-acylglycerophosphotidate, n-C16:1), EC 3.1.1.5
   1-hexadec-9-enoyl-sn-glycerol 3-phosphate + H2O -> Glycerol 3-phosphate + H+ + Hexadecenoate (n-C16:1)  (cytosol)
   Genes: ERR2230101.contigs.RAST.CDS.1128

65. glycerol-3-phosphate acyltransferase (C18:0), EC 2.3.1.15
   Glycerol 3-phosphate + Octadecanoyl-ACP (n-C18:0ACP) -> 1-octadecanoyl-sn-glycerol 3-phosphate + acyl carrier protein  (cytosol)
   Genes: ERR2230101.contigs.RAST.CDS.1268 and ERR2230101.contigs.RAST.CDS.2605

66. stearoyl-1-acylglycerol-3-phosphate O-acyltransferase, EC 2.3.1.51
   1-octadecanoyl-sn-glycerol 3-phosphate + Stearoyl-CoA (n-C18:0CoA) -> CoA + 1,2-dioctadecanoyl-sn-glycerol 3-phosphate  (cytosol)
   Genes: ERR2230101.contigs.RAST.CDS.1651

67. CDP-diacylglycerol synthetase (n-C18:0), EC 2.7.7.41
   CTP + H+ + 1,2-dioctadecanoyl-sn-glycerol 3-phosphate -> CDP-1,2-dioctadecanoylglycerol + Diphosphate  (cytosol)
   Genes: ERR2230101.contigs.RAST.CDS.2599

68. Phosphatidylglycerol synthase (n-C18:0), EC 2.7.8.5
   CDP-1,2-dioctadecanoylglycerol + Glycerol 3-phosphate -> CMP + H+ + Phosphatidylglycerophosphate (dioctadecanoyl, n-C18:0)  (cytosol)
   Genes: ERR2230101.contigs.RAST.CDS.2516

69. phosphatidylglycerol phosphate phosphatase (n-C18:0), EC 3.1.3.27
   H2O + Phosphatidylglycerophosphate (dioctadecanoyl, n-C18:0) -> Phosphatidylglycerol (dioctadecanoyl, n-C18:0) + phosphate  (cytosol)
   Genes: ERR2230101.contigs.RAST.CDS.763

70. Phosphatidylserine syntase (n-C18:0), EC 2.7.8.8
   CDP-1,2-dioctadecanoylglycerol + L-serine -> CMP + H+ + phosphatidylserine (dioctadecanoyl, n-C18:0)  (cytosol)
   Genes: ERR2230101.contigs.RAST.CDS.627

71. Phosphatidylserine decarboxylase (n-C18:0), EC 4.1.1.65
   H+ + phosphatidylserine (dioctadecanoyl, n-C18:0) -> CO2 + phosphatidylethanolamine (dioctadecanoyl, n-C18:0)  (cytosol)
   Genes: ERR2230101.contigs.RAST.CDS.628

72. 1-octadecanoyl-sn-glycerol 3-phosphate O-acyltransferase (n-C18:0), EC 2.3.1.51
   1-octadecanoyl-sn-glycerol 3-phosphate + Octadecanoyl-ACP (n-C18:0ACP) -> acyl carrier protein + 1,2-dioctadecanoyl-sn-glycerol 3-phosphate  (cytosol)
   Genes: ERR2230101.contigs.RAST.CDS.1651

73. Lysophospholipase L1 (2-acylglycerophosphotidate, n-C18:0), EC 3.1.1.5
   1-octadecanoyl-sn-glycerol 3-phosphate + H2O -> Glycerol 3-phosphate + H+ + octadecanoate (n-C18:0)  (cytosol)
   Genes: ERR2230101.contigs.RAST.CDS.1128

74. glycerol-3-phosphate acyltransferase (C18:1), EC 2.3.1.15
   Glycerol 3-phosphate + cis-octadec-11-enoyl-[acyl-carrier protein] (n-C18:1) -> 1-octadec-11-enoyl-sn-glycerol 3-phosphate + acyl carrier protein  (cytosol)
   Genes: ERR2230101.contigs.RAST.CDS.1268 and ERR2230101.contigs.RAST.CDS.2605

75. 1-octadec-7-enoyl-sn-glycerol 3-phosphate O-acyltransferase (n-C18:1), EC 2.3.1.51
   1-octadec-11-enoyl-sn-glycerol 3-phosphate + cis-octadec-11-enoyl-[acyl-carrier protein] (n-C18:1) -> acyl carrier protein + 1,2-dioctadec-11-enoyl-sn-glycerol 3-phosphate  (cytosol)
   Genes: ERR2230101.contigs.RAST.CDS.1651

76. CDP-diacylglycerol synthetase (n-C18:1), EC 2.7.7.41
   CTP + H+ + 1,2-dioctadec-11-enoyl-sn-glycerol 3-phosphate -> CDP-1,2-dioctadec-11-enoylglycerol + Diphosphate  (cytosol)
   Genes: ERR2230101.contigs.RAST.CDS.2599

77. Phosphatidylglycerol synthase (n-C18:1), EC 2.7.8.5
   CDP-1,2-dioctadec-11-enoylglycerol + Glycerol 3-phosphate -> CMP + H+ + Phosphatidylglycerophosphate (dioctadec-11-enoyl, n-C18:1)  (cytosol)
   Genes: ERR2230101.contigs.RAST.CDS.2516

78. phosphatidylglycerol phosphate phosphatase (n-C18:1), EC 3.1.3.27
   H2O + Phosphatidylglycerophosphate (dioctadec-11-enoyl, n-C18:1) -> Phosphatidylglycerol (dioctadec-11-enoyl, n-C18:1) + phosphate  (cytosol)
   Genes: ERR2230101.contigs.RAST.CDS.763

79. Phosphatidylserine syntase (n-C18:1), EC 2.7.8.8
   CDP-1,2-dioctadec-11-enoylglycerol + L-serine -> CMP + H+ + phosphatidylserine (dioctadec-11-enoyl, n-C18:1)  (cytosol)
   Genes: ERR2230101.contigs.RAST.CDS.627

80. Phosphatidylserine decarboxylase (n-C18:1), EC 4.1.1.65
   H+ + phosphatidylserine (dioctadec-11-enoyl, n-C18:1) -> CO2 + phosphatidylethanolamine (dioctadec-11-enoyl, n-C18:1)  (cytosol)
   Genes: ERR2230101.contigs.RAST.CDS.628

81. Lysophospholipase L1 (2-acylglycerophosphotidate, n-C18:1), EC 3.1.1.5
   1-octadec-11-enoyl-sn-glycerol 3-phosphate + H2O -> Glycerol 3-phosphate + H+ + octadecenoate (n-C18:1)  (cytosol)
   Genes: ERR2230101.contigs.RAST.CDS.1128

82. anteisopentadecanoyl-glycerol-3-phosphate O-acyltransferase, EC 2.3.1.15
   fa4coa,Anteiso-C15:0 CoA Anteisopentadecanoyl-CoA + Glycerol 3-phosphate + H+ -> 1-anteisopentadecanoyl-sn-glycerol 3-phosphate (12-methyl-tetradecanoyl, anteiso-C15) + CoA  (cytosol)
   Genes: ERR2230101.contigs.RAST.CDS.2605 and ERR2230101.contigs.RAST.CDS.1268

83. anteisopentadecanoyl-1-acylglycerol-3-phosphate O-acyltransferase, EC 2.3.1.51
   1-anteisopentadecanoyl-sn-glycerol 3-phosphate (12-methyl-tetradecanoyl, anteiso-C15) + fa4coa,Anteiso-C15:0 CoA Anteisopentadecanoyl-CoA -> CoA + H+ + 1,2-dianteisopentadecanoyl-sn-glycerol 3-phosphate (12-methyl-tetradecanoyl, anteiso-C15)  (cytosol)
   Genes: ERR2230101.contigs.RAST.CDS.1651

84. anteisopentadecanoyl-phosphatidate cytidylyltransferase, EC 2.7.7.41
   CTP + H+ + 1,2-dianteisopentadecanoyl-sn-glycerol 3-phosphate (12-methyl-tetradecanoyl, anteiso-C15) -> CDP-1,2-dianteisopentadecanoylglycerol (12-methyl-tetradecanoyl, anteiso-C15) + Diphosphate  (cytosol)
   Genes: ERR2230101.contigs.RAST.CDS.2599

85. anteisopentadecanoyl-CDPdiacylglycerolsn-glycerol-3-phosphate 3-phosphatidyltransferase, EC 2.7.8.5
   CDP-1,2-dianteisopentadecanoylglycerol (12-methyl-tetradecanoyl, anteiso-C15) + Glycerol 3-phosphate -> CMP + H+ + Phosphatidylglycerophosphate (12-methyl-tetradecanoyl, anteiso-C15)  (cytosol)
   Genes: ERR2230101.contigs.RAST.CDS.2516

86. anteisopentadecanoyl-Phosphatidylglycerophosphate phosphohydrolase, EC 3.1.3.27
   H2O + Phosphatidylglycerophosphate (12-methyl-tetradecanoyl, anteiso-C15) -> Phosphatidylglycerol (12-methyl-tetradecanoyl, anteiso-C15) + phosphate  (cytosol)
   Genes: ERR2230101.contigs.RAST.CDS.763

87. anteisopentadecanoyl-CDPdiacylglycerol-serine O-phosphatidyltransferase, EC 2.7.8.8
   CDP-1,2-dianteisopentadecanoylglycerol (12-methyl-tetradecanoyl, anteiso-C15) + L-serine -> CMP + H+ + Phosphatidylserine (12-methyl-tetradecanoyl, anteiso-C15)  (cytosol)
   Genes: ERR2230101.contigs.RAST.CDS.627

88. anteisopentadecanoyl-phosphatidylserine decarboxylase, EC 4.1.1.65
   H+ + Phosphatidylserine (12-methyl-tetradecanoyl, anteiso-C15) -> CO2 + Phosphatidylethanolamine (12-methyl-tetradecanoyl, anteiso-C15)  (cytosol)
   Genes: ERR2230101.contigs.RAST.CDS.628

89. anteisoheptadecanoyl-glycerol-3-phosphate O-acyltransferase, EC 2.3.1.15
   fa12coa,Anteiso-C17:0 CoA Anteisoheptadecanoyl-CoA + Glycerol 3-phosphate -> 1-anteisoheptadecanoyl-sn-glycerol 3-phosphate (14-methyl-hexadecanoyl, anteiso-C17) + CoA  (cytosol)
   Genes: ERR2230101.contigs.RAST.CDS.2605 and ERR2230101.contigs.RAST.CDS.1268

90. anteisoheptadecanoyl-1-acylglycerol-3-phosphate O-acyltransferase, EC 2.3.1.51
   1-anteisoheptadecanoyl-sn-glycerol 3-phosphate (14-methyl-hexadecanoyl, anteiso-C17) + fa12coa,Anteiso-C17:0 CoA Anteisoheptadecanoyl-CoA -> CoA + 1,2-dianteisoheptadecanoyl-sn-glycerol 3-phosphate (14-methyl-hexadecanoyl, anteiso-C17)  (cytosol)
   Genes: ERR2230101.contigs.RAST.CDS.1651

91. anteisoheptadecanoyl-phosphatidate cytidylyltransferase, EC 2.7.7.41
   CTP + H+ + 1,2-dianteisoheptadecanoyl-sn-glycerol 3-phosphate (14-methyl-hexadecanoyl, anteiso-C17) -> CDP-1,2-dianteisoheptadecanoylglycerol (14-methyl-hexadecanoyl, anteiso-C17) + Diphosphate  (cytosol)
   Genes: ERR2230101.contigs.RAST.CDS.2599

92. anteisoheptadecanoyl-CDPdiacylglycerolsn-glycerol-3-phosphate 3-phosphatidyltransferase, EC 2.7.8.5
   CDP-1,2-dianteisoheptadecanoylglycerol (14-methyl-hexadecanoyl, anteiso-C17) + Glycerol 3-phosphate -> CMP + H+ + Phosphatidylglycerophosphate (14-methyl-hexadecanoyl, anteiso-C17)  (cytosol)
   Genes: ERR2230101.contigs.RAST.CDS.2516